One subsystem of iHol (Cecilio8422/iHol_GSMM), a genome-scale metabolic model of an organism or community that the file does not name: 4 reactions and 4 genes.

reaction | equation | compartment | EC | gene rule | PMID
5-AMINOLEVULINIC-ACID-SYNTHASE-RXN | glycine + H+ + succinyl-CoA → 5-amino-levulinate + CO2 + coenzyme A | cytosol | 2.3.1.37 | Rhimi1_1_234195 | -
PORPHOBILSYNTH-RXN | 2 5-amino-levulinate → porphobilinogen + H+ + 2 H2O | cytosol | 4.2.1.24 | Rhimi1_1_237297 | -
OHMETHYLBILANESYN-RXN | 4 porphobilinogen + H2O → 4 ammonia + hydroxymethylbilane + 4 H+ | cytosol | 2.5.1.61 | Rhimi1_1_21859 | -
UROGENIIISYN-RXN | hydroxymethylbilane → uroporphyrinogen-III + H2O | cytosol | 4.2.1.75 | Rhimi1_1_253253 | -

Genes: Rhimi1_1_21859, Rhimi1_1_234195, Rhimi1_1_237297, Rhimi1_1_253253

Subsystem: tetrapyrrole biosynthesis II (from glycine)